One subsystem of blankName (saracardoso/Metabolic_Models), a genome-scale metabolic model of Homo sapiens: 4034 reactions and 586 genes (part 14 of 21).

2615. H Transporter, Peroxisome
   H+ [cytosol] ⇌ H+ [peroxisome]

2616. Lactose Transport from Golgi to Extracellular (Via Vesicle), EC 1.14.13.9
   lactose [Golgi apparatus] → lactose [extracellular] Closed in the default model.

2617. Transport of Lipoate  via Sodium Symport
   ATP [cytosol] + H2O [cytosol] + lipoic acid [extracellular] + Na+ [extracellular] → ADP [cytosol] + H+ [cytosol] + lipoic acid [cytosol] + Na+ [cytosol] + Pi [cytosol]
   Genes: SLC5A6
   Evidence: PMID 10329687, 10334869, 12646417, 15561972, 9516450

2618. Lysophosphatidylcholine Transport
   2-lysolecithin pool [extracellular] → 2-lysolecithin pool [cytosol]
   Evidence: PMID 9430701 Closed in the default model.

2619. Monoacylglycerol 2 Transport, EC 1.2.1.5
   1-acylglycerol-3P pool [extracellular] ⇌ 1-acylglycerol-3P pool [cytosol]
   Evidence: PMID 10344773

2620. Sodium Transport (Uniport)
   Na+ [extracellular] → Na+ [cytosol]
   Genes: SLC5A1 or SLC5A5 or SLC5A3
   Evidence: PMID 10893432, 11024018, 11034615, 12679487, 12748858, 1372904, 15546855, 2490366, 7537337, 7789985, 8063771, 8559252, 8806637, 9341168 Closed in the default model.

2621. Sodium/Ammonium Proton Antiporter
   Na+ [cytosol] + NH4+ [extracellular] → Na+ [extracellular] + NH4+ [cytosol]
   Genes: SLC9A3 or SLC9A1 or SLC9A2
   Evidence: PMID 10444453, 12845533, 2536298, 2581505, 7631746, 8199403, 8595899 Closed in the default model.

2622. Transport of Ammonium ion via Proton Antiport, EC 2.7.4.6
   H+ [extracellular] + NH4+ [cytosol] → H+ [cytosol] + NH4+ [extracellular]
   Genes: RHAG or RHBG
   Evidence: PMID 10444453, 11024028, 12920597, 1417776, 14966114, 15284342, 8595899 Closed in the default model.

2623. Fatty Acid Intracellular Transport
   octanoyl-CoA [cytosol] ⇌ octanoyl-CoA [peroxisome]

2624. Oxalate Transport Out of Peroxisome, EC 4.1.1.23
   oxalate [peroxisome] → oxalate [cytosol]
   Evidence: PMID 15240345 Closed in the default model.

2625. Phosphatidate Transport, Nuclear
   phosphatidate-LD-TAG pool [cytosol] → phosphatidate-LD-TAG pool [nucleus] Closed in the default model.

2626. Phosphatidylcholine Flippase, EC 3.6.3.1
   ATP [cytosol] + H2O [cytosol] + PC-LD pool [mitochondria] → ADP [cytosol] + H+ [cytosol] + PC-LD pool [cytosol] + Pi [cytosol]
   Genes: ATP10A
   Evidence: PMID 10856717, 11353404

2627. MAR00476
   ATP [cytosol] + H2O [cytosol] + PC-LD pool [cytosol] → ADP [cytosol] + H+ [cytosol] + PC-LD pool [extracellular] + Pi [cytosol]
   Genes: ABCB4 or ABCA1
   Evidence: PMID 16858612 Closed in the default model.

2628. MAR00734
   PC-LD pool [cytosol] ⇌ PC-LD pool [Golgi apparatus]

2629. Transport of Phosphatidylcholine
   PC-LD pool [cytosol] → PC-LD pool [extracellular]

2630. Phosphatidylcholine Scramblase
   PC-LD pool [cytosol] → PC-LD pool [nucleus] Closed in the default model.

2631. Fatty Acid Transport via Diffusion, EC 1.14.99.1
   Phytanate [extracellular] ⇌ Phytanate [cytosol]

2632. Phosphate Transport, Endoplasmic Reticulum
   Pi [endoplasmic reticulum] → Pi [cytosol]
   Genes: SLC37A4
   Evidence: PMID 11879177 Closed in the default model.

2633. Phosphate Transporter, Peroxisome, EC 2.4.1.198
   Pi [cytosol] ⇌ Pi [peroxisome]

2634. Transport of Pristanal, Peroxisomal
   2(S)-pristanal [peroxisome] ⇌ 2(S)-pristanal [cytosol]

2635. Transport of Pristanic Acid, Peroxisomal, EC 1.13.11.27
   pristanic acid [peroxisome] → pristanic acid [cytosol] Closed in the default model.

2636. Transport (ATP-Dependent) into Extracellular Space
   ATP [cytosol] + H2O [cytosol] + pristanic acid [cytosol] → ADP [cytosol] + H+ [cytosol] + Pi [cytosol] + pristanic acid [extracellular]
   Evidence: PMID 9831619, 5555776, 23104810

2637. Fatty Acid Retinol Efflux
   retinyl-ester [cytosol] → retinyl-ester [extracellular]
   Evidence: PMID 1503811

2638. Fatty Acid Retinol Efflux (9-Cis)
   Fatty Acid 9-Cis-Retinol [cytosol] → Fatty Acid 9-Cis-Retinol [extracellular]
   Evidence: PMID 1503811 Closed in the default model.

2639. Ser/Thr Transport (from Golgi to Lysosome)
   Protein-Linked Serine Or Threonine Residue (O-Glycosylation Site) [Golgi apparatus] ⇌ Protein-Linked Serine Or Threonine Residue (O-Glycosylation Site) [lysosome]
   Evidence: PMID 10811962, 11161786

2640. Bile Acid Intracellular Transport, EC 3.2.1.26
   taurocholate [peroxisome] → taurocholate [cytosol] Closed in the default model.

2641. Bile Acid Intracellular Transport
   taurochenodeoxycholate [peroxisome] → taurochenodeoxycholate [cytosol] Closed in the default model.

2642. Thiamine Diphosphate Transport in via Anion Antiport, Mitochondria
   2 H2O [mitochondria] + thiamin-PP [cytosol] → 2 H2O [cytosol] + thiamin-PP [mitochondria]
   Evidence: PMID 12014993

2643. Thiamine Triphosphate Transport in via Anion Antiport
   3 H2O [extracellular] + thiamin-PPP [cytosol] → 3 H2O [cytosol] + thiamin-PPP [extracellular]
   Genes: SLC19A1
   Evidence: PMID 10542220, 14770311

2644. Fatty Acid Intracellular Transport
   (5Z,8Z,11Z,14Z,17Z)-eicosapentaenoyl-CoA [cytosol] → (5Z,8Z,11Z,14Z,17Z)-eicosapentaenoyl-CoA [peroxisome] Closed in the default model.

2645. 27 Hydroxy Cholesterol Transport
   26-hydroxycholesterol [endoplasmic reticulum] → 26-hydroxycholesterol [mitochondria] Closed in the default model.

2646. Transport of 26-Hydroxycholesterol, Intracellular
   26-hydroxycholesterol [mitochondria] → 26-hydroxycholesterol [cytosol] Closed in the default model.

2647. Transport of 26-Hydroxycholesterol, Extracellular Space, within Lipoproteins
   26-hydroxycholesterol [cytosol] → 26-hydroxycholesterol [extracellular]
   Evidence: PMID 10998465

2648. 24 Trihydroxy Cholesterol Transport, EC 6.2.1.7
   cholest-5-ene-3beta,7alpha,24(S)-triol [endoplasmic reticulum] → cholest-5-ene-3beta,7alpha,24(S)-triol [cytosol] Closed in the default model.

2649. 24 Trihydroxy Cholesterol Transport, EC 6.2.1.7
   cholest-5-ene-3beta,7alpha,24(S)-triol [cytosol] ⇌ cholest-5-ene-3beta,7alpha,24(S)-triol [extracellular]

2650. 25 Trihydroxy Cholesterol Transport, EC 6.2.1.7
   cholest-5-ene-3beta,7alpha,25-triol [endoplasmic reticulum] → cholest-5-ene-3beta,7alpha,25-triol [cytosol] Closed in the default model.

2651. 25 Trihydroxy Cholesterol Transport, EC 6.2.1.7
   cholest-5-ene-3beta,7alpha,25-triol [cytosol] → cholest-5-ene-3beta,7alpha,25-triol [extracellular] Closed in the default model.

2652. 27 Trihydroxy Cholesterol Transport
   cholest-5-ene-3beta,7alpha,27-triol [endoplasmic reticulum] → cholest-5-ene-3beta,7alpha,27-triol [cytosol] Closed in the default model.

2653. 27 Trihydroxy Cholesterol Transport
   cholest-5-ene-3beta,7alpha,27-triol [cytosol] → cholest-5-ene-3beta,7alpha,27-triol [extracellular] Closed in the default model.

2654. Transport Reaction
   arachidonate [lysosome] → arachidonate [endoplasmic reticulum]
   Evidence: PMID 11023036, 12739169, 12856180, 12883891, 1554704, 18021224, 4553030, 793184, 8725559, 8781017

2655. Transport Reaction
   palmitate [lysosome] → palmitate [endoplasmic reticulum]
   Evidence: PMID 11023036, 12739169, 12856180, 12883891, 1554704, 18021224, 4553030, 793184, 8725559, 8781017 Closed in the default model.

2656. Solute Carrier Family 27 (Fatty Acid Transporter), Member 5 Tcdb:4.C.1.1.5 Tcdb:4.C.1.1.8
   stearidonic acid [lysosome] → stearidonic acid [endoplasmic reticulum]
   Genes: SLC27A5
   Evidence: PMID 11023036, 12739169, 12856180, 12883891, 1554704, 18021224, 4553030, 793184, 8725559, 8781017

2657. Vesicular Transport
   linoleate [lysosome] → linoleate [endoplasmic reticulum]
   Evidence: PMID 11023036, 12739169, 12856180, 12883891, 1554704, 18021224, 4553030, 793184, 8725559, 8781017 Closed in the default model.

2658. Postulated Transport Reaction
   choloyl-CoA [endoplasmic reticulum] ⇌ choloyl-CoA [cytosol]
   Evidence: PMID 10884298, 6469982

2659. MAR01656
   choloyl-CoA [cytosol] ⇌ choloyl-CoA [peroxisome]
   Evidence: PMID 10884298, 6469982

2660. MAR07758
   choloyl-CoA [cytosol] + H+ [inner mitochondria] → choloyl-CoA [mitochondria] + H+ [mitochondria]
   Genes: DBI

2661. Postulated Transport Reaction
   25(R)DHCA-CoA [endoplasmic reticulum] + ATP [endoplasmic reticulum] + H2O [endoplasmic reticulum] → 25(R)DHCA-CoA [peroxisome] + ADP [endoplasmic reticulum] + H+ [endoplasmic reticulum] + Pi [endoplasmic reticulum]
   Evidence: PMID 12543708, 17034878

2662. Vesicular Transport
   ATP [peroxisome] + H2O [peroxisome] + taurocholate [peroxisome] → ADP [peroxisome] + H+ [peroxisome] + Pi [peroxisome] + taurocholate [extracellular]
   Evidence: PMID 12663868, 14716480, 15209530, 15297262, 1599411, 17416343, 9068608

2663. Vesicular Transport
   ATP [peroxisome] + H2O [peroxisome] + taurochenodeoxycholate [peroxisome] → ADP [peroxisome] + H+ [peroxisome] + Pi [peroxisome] + taurochenodeoxycholate [extracellular]
   Evidence: PMID 15297262, 17416343

2664. Vesicular Transport, EC 3.1.1.13
   gamma-linolenate [lysosome] → gamma-linolenate [endoplasmic reticulum]
   Evidence: PMID 11023036, 12739169, 12856180, 12883891, 1554704, 18021224, 4553030, 793184, 8725559, 8781017 Closed in the default model.

2665. Vesicular Transport, EC 3.1.1.13
   oleate [lysosome] → oleate [endoplasmic reticulum]
   Evidence: PMID 11023036, 12739169, 12856180, 12883891, 1554704, 18021224, 4553030, 793184, 8725559, 8781017 Closed in the default model.

2666. Vesicular Transport, EC 3.1.1.13
   palmitolate [lysosome] → palmitolate [endoplasmic reticulum]
   Evidence: PMID 11023036, 12739169, 12856180, 12883891, 1554704, 18021224, 4553030, 793184, 8725559, 8781017

2667. Vesicular Transport
   linolenate [lysosome] → linolenate [endoplasmic reticulum]
   Evidence: PMID 11023036, 12739169, 12856180, 12883891, 1554704, 18021224, 4553030, 793184, 8725559, 8781017

2668. Vesicular Transport
   dihomo-gamma-linolenate [lysosome] → dihomo-gamma-linolenate [endoplasmic reticulum]
   Evidence: PMID 11023036, 12739169, 12856180, 12883891, 1554704, 18021224, 4553030, 793184, 8725559, 8781017 Closed in the default model.

2669. Free Diffusion, EC 4.2.1.1
   formaldehyde [extracellular] ⇌ formaldehyde [cytosol]
   Evidence: PMID 10938543, 11493685, 12713833, 12747791, 14640555, 17259996, 17504134, 17826101, 7011879, 7672338

2670. MAR08532
   formaldehyde [cytosol] → formaldehyde [mitochondria] Closed in the default model.

2671. MAR03867
   formaldehyde [cytosol] → formaldehyde [peroxisome] Closed in the default model.

2672. MAR08531
   formaldehyde [cytosol] → formaldehyde [lysosome] Closed in the default model.

2673. Facilitated Diffusion, EC 4.2.1.1
   Pi [cytosol] → Pi [extracellular]
   Evidence: PMID 10938543, 11493685, 12713833, 12747791, 14640555, 17259996, 17504134, 17826101, 7011879, 7672338 Closed in the default model.

2674. Postulated Transport Reaction, EC 2.3.1.86
   palmitoleoyl-CoA [cytosol] → palmitoleoyl-CoA [mitochondria] Closed in the default model.

2675. Utilized Transport
   gamma-linolenoyl-CoA [cytosol] ⇌ gamma-linolenoyl-CoA [endoplasmic reticulum]
   Evidence: PMID 10049700, 10574970, 11389679, 11557028, 11564694, 12824232, 12930836, 14574404, 16288981, 911815

2676. Utilized Transport
   dihomo-gamma-linolenoyl-CoA [cytosol] ⇌ dihomo-gamma-linolenoyl-CoA [endoplasmic reticulum]
   Evidence: PMID 10049700, 10574970, 11389679, 11557028, 11564694, 12824232, 12930836, 14574404, 16288981, 911815

2677. Phosphate Transport In/Out via Na+ Symporter
   1.5 Na+ [extracellular] + Pi [extracellular] ⇌ 1.5 Na+ [cytosol] + Pi [cytosol]
   Genes: SLC20A1 or SLC20A2
   Evidence: PMID 12759754

2678. Transport of Acetylcarnitine from Peroxisomes to Cytosol
   O-acetylcarnitine [peroxisome] ⇌ O-acetylcarnitine [cytosol]
   Genes: SLC25A20
   Evidence: PMID 11257506

2679. O-Acetylcarnintine Transport into Mitochondria via Diffusion, EC 3.1.3.2
   O-acetylcarnitine [cytosol] ⇌ O-acetylcarnitine [mitochondria]
   Genes: SLC25A20
   Evidence: PMID 14598172, 977593

2680. Transport of O-Acetylcarnitine
   Na+ [cytosol] + O-acetylcarnitine [cytosol] ⇌ Na+ [extracellular] + O-acetylcarnitine [extracellular]
   Genes: SLC22A5

2681. Transport of Acetyl Carnitine
   O-acetylcarnitine [extracellular] → O-acetylcarnitine [cytosol] Closed in the default model.

2682. Transport of Dimethylnonanoylcarnitine from Peroxisomes to Cytosol
   4,8-dimethylnonanoylcarnitine [peroxisome] ⇌ 4,8-dimethylnonanoylcarnitine [cytosol]
   Genes: SLC25A20

2683. Transport of Docosapentenoylcoa into Peroxisomes.
   (4Z,7Z,10Z,13Z,16Z)-docosapentaenoyl-CoA [cytosol] + ATP [cytosol] + H2O [cytosol] → (4Z,7Z,10Z,13Z,16Z)-docosapentaenoyl-CoA [peroxisome] + ADP [cytosol] + H+ [cytosol] + Pi [cytosol]
   Genes: ABCD1 and ABCD2
   Evidence: PMID 18854420

2684. Transport of 13-Docosenoylcoa into Peroxisomes
   ATP [cytosol] + H2O [cytosol] + 13-Docosenoyl Coenzyme A [cytosol] → ADP [cytosol] + H+ [cytosol] + Pi [cytosol] + 13-Docosenoyl Coenzyme A [peroxisome]
   Genes: ABCD1 and ABCD2
   Evidence: PMID 18854420

2685. Transport of Behenoylcoa into Peroxisomes
   ATP [cytosol] + docosanoyl-CoA [cytosol] + H2O [cytosol] → ADP [cytosol] + docosanoyl-CoA [peroxisome] + H+ [cytosol] + Pi [cytosol]
   Genes: ABCD1 and ABCD2
   Evidence: PMID 18854420

2686. Transport of Nervonylcoa into Peroxisomes
   (15Z)-tetracosenoyl-CoA [cytosol] + ATP [cytosol] + H2O [cytosol] → (15Z)-tetracosenoyl-CoA [peroxisome] + ADP [cytosol] + H+ [cytosol] + Pi [cytosol]
   Genes: ABCD1 and ABCD2
   Evidence: PMID 18854420

2687. Transport of Phytanoylcoa from Cytosol to Peroxisomes.
   ATP [cytosol] + H2O [cytosol] + phytanoyl-CoA [cytosol] → ADP [cytosol] + H+ [cytosol] + phytanoyl-CoA [peroxisome] + Pi [cytosol]
   Genes: ABCD3
   Evidence: PMID 11356164

2688. Transport of Stearidonylcoa into Peroxisomes.
   (6Z,9Z,12Z,15Z)-octadecatetraenoyl-CoA [cytosol] + ATP [cytosol] + H2O [cytosol] → ADP [cytosol] + H+ [cytosol] + Pi [cytosol] + (6Z,9Z,12Z,15Z)-octadecatetraenoyl-CoA [peroxisome]
   Genes: ABCD1

2689. Transport of Alanylalanine by the Apical Pept1 Amino Acid Transporters
   H+ [extracellular] + D-alanyl-D-alanine [extracellular] → H+ [cytosol] + D-alanyl-D-alanine [cytosol]
   Genes: SLC15A1
   Evidence: PMID 7858848, 14965252, 14977407, 10330047 Closed in the default model.

2690. Transport of L-Carnosine by the Apical Pept1 Amino Acid Transporters
   H+ [extracellular] + carnosine [extracellular] → carnosine [cytosol] + H+ [cytosol]
   Genes: SLC15A1
   Evidence: PMID 7858848, 14965252, 14977407, 10330047 Closed in the default model.

2691. Transport of Carnosine
   carnosine [extracellular] ⇌ carnosine [cytosol]

2692. Transport of Glycyl-Glycine by the Apical Pept1 Amino Acid Transporters
   Glycyl-Glycine [extracellular] → Glycyl-Glycine [cytosol]
   Genes: SLC15A1
   Evidence: PMID 7858848, 14965252, 14977407, 10330047

2693. Transport of Glycylphenylalanine by the Apical Pept1 Amino Acid Transporters
   H+ [extracellular] + Glycyl-Phenylalanine [extracellular] → H+ [cytosol] + Glycyl-Phenylalanine [cytosol]
   Genes: SLC15A1
   Evidence: PMID 7858848, 14965252, 14977407, 10330047 Closed in the default model.

2694. Transport of Glycylsarcosine by the Apical Pept1 Amino Acid Transporters
   H+ [extracellular] + Glycylsarcosine [extracellular] → H+ [cytosol] + Glycylsarcosine [cytosol]
   Genes: SLC15A1
   Evidence: PMID 7858848, 14965252, 14977407, 10330047

2695. Transport of L-Histidine by Hpt3 Or Hpt4 Peptide Transporters
   H+ [lysosome] + histidine [lysosome] → H+ [cytosol] + histidine [cytosol]
   Genes: SLC15A3 or SLC15A4
   Evidence: PMID 16289537, 12905028, 17681807

2696. Transport of Leucylglycine by the Apical Pept1 Amino Acid Transporters
   H+ [extracellular] + Leucyl-Glycine [extracellular] → H+ [cytosol] + Leucyl-Glycine [cytosol]
   Genes: SLC15A1
   Evidence: PMID 7858848, 14965252, 14977407, 10330047 Closed in the default model.

2697. Hydrolysis of Leucylglycine
   H2O + Leucyl-Glycine → glycine + leucine  (cytosol) Closed in the default model.

2698. Efflux of Alpha-Tocopherol into the Lyphatics in Chylomicrons
   alpha-tocopherol [cytosol] + ATP [cytosol] + H2O [cytosol] → ADP [cytosol] + alpha-tocopherol [extracellular] + H+ [cytosol] + Pi [cytosol]
   Genes: ABCA1
   Evidence: PMID 15213020, 17320165 Closed in the default model.

2699. Transport of 3Aib_D into Mitochondria
   D-3-amino-isobutanoate [cytosol] ⇌ D-3-amino-isobutanoate [mitochondria]

2700. Diffusion of S-Adenosyl-L-Homocysteine
   SAH [mitochondria] ⇌ SAH [cytosol]
   Evidence: PMID 8283303

2701. Transport of Q10
   ubiquinone [extracellular] ⇌ ubiquinone [cytosol]

2702. Transport of dATP into Mitochondria
   dATP [cytosol] → dATP [mitochondria]
   Evidence: PMID 16816105, 17403938

2703. Transport of dCTP into Mitochondria
   dCTP [cytosol] → dCTP [mitochondria]
   Evidence: PMID 16816105, 17403938 Closed in the default model.

2704. Transport of dGTP into Mitochondria
   dGTP [cytosol] → dGTP [mitochondria]
   Evidence: PMID 16816105, 17403938 Closed in the default model.

2705. Transport of Dihydroxyacetone Phosphate into Cytosol
   DHAP [mitochondria] → DHAP [cytosol]

2706. MAR04393
   DHAP [cytosol] ⇌ DHAP [peroxisome]
   Evidence: PMID 17045662

2707. Transport of dTTP into Mitochondria
   dTTP [cytosol] → dTTP [mitochondria]
   Evidence: PMID 16816105, 17403938 Closed in the default model.

2708. Acid Phosphatase (FMN), Extracellular
   H2O + FMN → Pi + riboflavin  (extracellular)
   Genes: ACP1 or ALPI Closed in the default model.

2709. MAR06505
   riboflavin [cytosol] ⇌ riboflavin [extracellular]

2710. MAR08730
   ATP [cytosol] + H2O [cytosol] + riboflavin [extracellular] → ADP [cytosol] + H+ [cytosol] + Pi [cytosol] + riboflavin [cytosol]
   Genes: SLC52A3 Closed in the default model.

2711. Secretion of Riboflavin
   ATP [cytosol] + H2O [cytosol] + riboflavin [cytosol] → ADP [cytosol] + H+ [cytosol] + Pi [cytosol] + riboflavin [extracellular]
   Genes: SLC52A1 or SLC52A2
   Evidence: PMID 21854757, 20463145 Closed in the default model.

2712. K Transport
   H+ [cytosol] + K+ [extracellular] → H+ [extracellular] + K+ [cytosol] Closed in the default model.

2713. Transport Reaction for Malate
   malate [peroxisome] → malate [cytosol]
   Evidence: PMID 17173541 Closed in the default model.

2714. Transport of NAD into Mitochondria
   NAD+ [cytosol] ⇌ NAD+ [mitochondria]

2715. (R)-Pantetheine Amidohydrolase
   H2O + pantetheine → pantothenate + cysteamine  (extracellular) Closed in the default model.

2716. Cysteamine:Oxygen Oxidoreductase, Extracellular
   O2 + cysteamine → H+ + hypotaurine  (extracellular) Closed in the default model.

2717. MAR04721
   Na+ [extracellular] + pantothenate [extracellular] → Na+ [cytosol] + pantothenate [cytosol]
   Genes: SLC5A6
   Evidence: PMID 10334869, 12603856, 17024033, 9516450

2718. Release of Pantothenate
   pantothenate [cytosol] → pantothenate [extracellular]
   Evidence: PMID 21749321 Closed in the default model.

2719. MAR08930
   ATP [cytosol] + H2O [cytosol] + 2 Na+ [extracellular] + pantothenate [extracellular] → ADP [cytosol] + H+ [cytosol] + 2 Na+ [cytosol] + pantothenate [cytosol] + Pi [cytosol]
   Genes: SLC5A6

2720. Transport of (R)-Pantothenate
   pantothenate [extracellular] ⇌ pantothenate [cytosol]

2721. MAR09607
   2 Na+ [extracellular] + pantothenate [extracellular] → 2 Na+ [cytosol] + pantothenate [cytosol]
   Genes: SLC5A6

2722. Pantothenate Sodium Symporter Ii
   ATP [cytosol] + H2O [cytosol] + Na+ [extracellular] + pantothenate [extracellular] → ADP [cytosol] + H+ [cytosol] + Na+ [cytosol] + pantothenate [cytosol] + Pi [cytosol]
   Genes: SLC5A6
   Evidence: PMID 10329687, 10334869, 12646417, 15561972, 9516450

2723. Diphopshate Transporter, Mitochondrial
   PPi [cytosol] → PPi [mitochondria] Closed in the default model.

2724. Phosphopantetheine Adenylyltransferase, Extracellular
   ATP + H+ + phosphopantetheine → PPi + dephospho-CoA  (extracellular) Closed in the default model.

2725. Transport of Ubiquinol into Lymph
   ubiquinol [cytosol] ⇌ ubiquinol [extracellular]
   Evidence: PMID 17482886

2726. Secretion of Sulfocysteine into Extracellular Space
   S-Sulfo-L-Cysteine [cytosol] → S-Sulfo-L-Cysteine [extracellular]
   Evidence: PMID 2621485 Closed in the default model.

2727. Transport of Ubiquinol into Cytosol
   ubiquinol [mitochondria] ⇌ ubiquinol [cytosol]

2728. Transport of Ubiquinone into Mitochondria
   ubiquinone [cytosol] ⇌ ubiquinone [mitochondria]

2729. Transport of 3- (4-Hydroxyphenyl)Pyruvate
   4-hydroxyphenylpyruvate [extracellular] ⇌ 4-hydroxyphenylpyruvate [cytosol]

2730. MAR06781
   4-hydroxyphenylpyruvate [cytosol] + H+ [cytosol] → 4-hydroxyphenylpyruvate [mitochondria] + H+ [mitochondria] Closed in the default model.

2731. Transport of 3-Methyl-2-Oxobutanoate
   3-methyl-2-oxobutyrate [extracellular] ⇌ 3-methyl-2-oxobutyrate [cytosol]

2732. MAR03746
   3-methyl-2-oxobutyrate [cytosol] ⇌ 3-methyl-2-oxobutyrate [mitochondria]

2733. 3-Methyl-2-Oxobutanoate Mitochondrial Transport via Proton Symport
   3-methyl-2-oxobutyrate [cytosol] + H+ [cytosol] → 3-methyl-2-oxobutyrate [mitochondria] + H+ [mitochondria]
   Evidence: PMID 8428987 Closed in the default model.

2734. Transport of 3-Methyl-2-Oxopentanoate
   2-oxo-3-methylvalerate [extracellular] ⇌ 2-oxo-3-methylvalerate [cytosol]

2735. MAR08093
   2-oxo-3-methylvalerate [cytosol] + H+ [cytosol] → 2-oxo-3-methylvalerate [mitochondria] + H+ [mitochondria] Closed in the default model.

2736. Transport of 4-Methyl-2-Oxopentanoate
   4-methyl-2-oxopentanoate [extracellular] ⇌ 4-methyl-2-oxopentanoate [cytosol]

2737. MAR08099
   4-methyl-2-oxopentanoate [cytosol] + H+ [cytosol] → 4-methyl-2-oxopentanoate [mitochondria] + H+ [mitochondria] Closed in the default model.

2738. Transport of 5-S-Methyl-5-Thioadenosine
   5-methylthioadenosine [extracellular] ⇌ 5-methylthioadenosine [cytosol]

2739. Transport of 5-Oxoprolinate
   2 Na+ [extracellular] + 5-oxoproline [extracellular] ⇌ 5-oxoproline [cytosol] + 2 Na+ [cytosol]

2740. Transport of S-Adenosyl-L-Homocysteine
   SAH [extracellular] → SAH [cytosol] Closed in the default model.

2741. Transport of 5-Amino-1- (5-Phospho-D-Ribosyl)Imidazole-4-Carboxamide, EC 1.1.1.44
   AICAR [extracellular] → AICAR [cytosol] Closed in the default model.

2742. Transport of Anthranilate
   anthranilate [extracellular] ⇌ anthranilate [cytosol]

2743. Transport of N-Carbamoyl-L-Aspartate
   N-carbamoyl-L-aspartate [extracellular] → N-carbamoyl-L-aspartate [cytosol] Closed in the default model.

2744. Transport of Glyceraldehyde
   Na+ [extracellular] + glyceraldehyde [extracellular] ⇌ glyceraldehyde [cytosol] + Na+ [cytosol]

2745. Transport of 3-Ureidopropionate
   H+ [extracellular] + 3-ureidopropionate [extracellular] → 3-ureidopropionate [cytosol] + H+ [cytosol] Closed in the default model.

2746. Transport of 3-Ureidopropionate
   3-ureidopropionate [extracellular] → 3-ureidopropionate [cytosol] Closed in the default model.

2747. Transport of 3-Hydroxyanthranilate
   3-hydroxyanthranilate [extracellular] ⇌ 3-hydroxyanthranilate [cytosol]

2748. Transport of 2-Phospho-D-Glycerate
   2-phospho-D-glycerate [extracellular] ⇌ 2-phospho-D-glycerate [cytosol]

2749. Transport of Choline Phosphate
   phosphocholine [extracellular] ⇌ phosphocholine [cytosol]

2750. MAR08244
   phosphocholine [cytosol] → phosphocholine [lysosome] Closed in the default model.

2751. MAR08243
   phosphocholine [cytosol] → phosphocholine [Golgi apparatus] Closed in the default model.

2752. Choline Phosphate Intracellular Transport
   phosphocholine [cytosol] → phosphocholine [nucleus] Closed in the default model.

2753. Transport of Cystine
   L-cystathionine [extracellular] ⇌ L-cystathionine [cytosol]

2754. Transport of dCMP
   dCMP [extracellular] ⇌ dCMP [cytosol]

2755. DCMPtm
   dCMP [mitochondria] ⇌ dCMP [cytosol]

2756. Transport of Dihydroxyacetone Phosphate
   DHAP [extracellular] → DHAP [cytosol] Closed in the default model.

2757. Transport of Dimethylglycine
   dimethylglycine [extracellular] ⇌ dimethylglycine [cytosol]

2758. MAR08438
   dimethylglycine [cytosol] → dimethylglycine [mitochondria] Closed in the default model.

2759. Transport of Fumarate
   fumarate [extracellular] ⇌ fumarate [cytosol]

2760. MAR03971
   fumarate [cytosol] + Pi [mitochondria] → fumarate [mitochondria] + Pi [cytosol]
   Genes: SLC25A10 Closed in the default model.

2761. MAR06521
   fumarate [cytosol] + thiosulfate [mitochondria] → fumarate [mitochondria] + thiosulfate [cytosol]
   Genes: SLC25A10 Closed in the default model.

2762. MAR08741
   fumarate [cytosol] + sulfite [mitochondria] → fumarate [mitochondria] + sulfite [cytosol]
   Genes: SLC25A10 Closed in the default model.

2763. MAR08742
   fumarate [cytosol] + sulfate [mitochondria] → fumarate [mitochondria] + sulfate [cytosol]
   Genes: SLC25A10 Closed in the default model.

2764. Transport of Glycerophosphocholine
   sn-glycerol-3-PC [extracellular] ⇌ sn-glycerol-3-PC [cytosol]

2765. Transport of D-Glucuronate
   glucuronate [extracellular] ⇌ glucuronate [cytosol]

2766. MAR08887
   glucuronate [cytosol] + H+ [cytosol] ⇌ glucuronate [lysosome] + H+ [lysosome]
   Genes: SLC17A5

2767. MAR08886
   glucuronate [cytosol] → glucuronate [endoplasmic reticulum] Closed in the default model.

2768. Transport of Xanthine
   xanthine [extracellular] ⇌ xanthine [cytosol]

2769. MAR04647
   xanthine [cytosol] → xanthine [peroxisome] Closed in the default model.

2770. Transport of XMP
   xanthosine-5-phosphate [extracellular] → xanthosine-5-phosphate [cytosol] Closed in the default model.

2771. Transport of Xanthosine
   xanthosine [extracellular] ⇌ xanthosine [cytosol]

2772. Transport of 3-Phospho-D-Glycerate
   3-phospho-D-glycerate [extracellular] ⇌ 3-phospho-D-glycerate [cytosol]

2773. MAR04367
   3-phospho-D-glycerate [cytosol] ⇌ 3-phospho-D-glycerate [mitochondria]
   Evidence: PMID 4358819

2774. Transport of UDP-Glucuronate
   UDP-glucuronate [extracellular] ⇌ UDP-glucuronate [cytosol]

2775. MAR07568, EC 2.4.1.212
   UDP-glucuronate [cytosol] + UDP-N-acetylglucosamine [cytosol] → 2 H+ [cytosol] + hyaluronan biosynthesis, precursor 1 [extracellular] + 2 UDP [cytosol]
   Genes: HAS3 or HAS1 or HAS2 Closed in the default model.

2776. MAR07569, EC 2.4.1.212
   hyaluronan biosynthesis, precursor 1 [extracellular] + UDP-glucuronate [cytosol] + UDP-N-acetylglucosamine [cytosol] → 2 H+ [cytosol] + hyaluronate [extracellular] + 2 UDP [cytosol]
   Genes: HAS3 or HAS1 or HAS2 Closed in the default model.

2777. MAR07570
   hyaluronate [extracellular] → hyaluronate [lysosome]

2778. MAR04123
   UDP-glucuronate [cytosol] → UDP-glucuronate [endoplasmic reticulum]
   Evidence: PMID 16611737, 18307097 Closed in the default model.

2779. Transport of IMP
   IMP [extracellular] ⇌ IMP [cytosol]

2780. Transport of Glycerophosphoric Acid
   sn-glycerol-3-phosphate [extracellular] ⇌ sn-glycerol-3-phosphate [cytosol]

2781. MAR06389
   Pi [mitochondria] + sn-glycerol-3-phosphate [cytosol] → Pi [cytosol] + sn-glycerol-3-phosphate [mitochondria]
   Genes: SLC37A1
   Evidence: PMID 12811562

2782. MAR08891
   sn-glycerol-3-phosphate [cytosol] → sn-glycerol-3-phosphate [mitochondria] Closed in the default model.

2783. MAR05414
   sn-glycerol-3-phosphate [cytosol] ⇌ sn-glycerol-3-phosphate [peroxisome]
   Evidence: PMID 17045662

2784. Formation of Glycerol-3-Phosphate, EC 3.1.1.4
   Glycerol 2-Phosphate ⇌ sn-glycerol-3-phosphate  (cytosol)
   Evidence: PMID 182119, 3829393

2785. Transport of Nicotinate D-Ribonucleotide
   nicotinate ribonucleotide [extracellular] → nicotinate ribonucleotide [cytosol] Closed in the default model.

2786. MAR04275
   nicotinate ribonucleotide [cytosol] ⇌ nicotinate ribonucleotide [nucleus]

2787. Transport of Orotidylic Acid
   orotidine-5-phosphate [extracellular] → orotidine-5-phosphate [cytosol] Closed in the default model.

2788. Heme Transport by ABCg2
   ATP [cytosol] + H2O [cytosol] + heme [cytosol] → ADP [cytosol] + H+ [cytosol] + heme [extracellular] + Pi [cytosol]
   Genes: ABCG2 Closed in the default model.

2789. Transport of L-Arginosuccinic Acid
   argininosuccinate [cytosol] → argininosuccinate [extracellular]

2790. Transport of Azelaic Acid (C08261, Azelate), Extracellular
   azelaic acid [cytosol] ⇌ azelaic acid [extracellular]

2791. Secretion of 3-Methyl-Thio-Propionate, EC 3.1.1.3
   3-Methyl-Thio-Propionate [cytosol] → 3-Methyl-Thio-Propionate [extracellular]
   Evidence: PMID 3899101, 3085650, 1770796, 3689352 Closed in the default model.

2792. Transport of Phenyl Lactate, EC 3.1.1.4
   H+ [cytosol] + Phenyllactate [cytosol] → H+ [extracellular] + Phenyllactate [extracellular] Closed in the default model.

2793. Transport of 21-Hydroxypregnenolone, Active Transport, EC 3.1.1.4
   21-hydroxypregnenolone [cytosol] + ATP [cytosol] + H2O [cytosol] → ADP [cytosol] + H+ [cytosol] + Pi [cytosol] + 21-hydroxypregnenolone [extracellular] Closed in the default model.

2794. Transport of 21-Hydroxypregnenolone, Diffusion, EC 3.1.1.4
   21-hydroxypregnenolone [cytosol] → 21-hydroxypregnenolone [extracellular] Closed in the default model.

2795. Transport of 3- (4-Hydroxyphenyl)Lactate, EC 3.1.1.4
   4-hydroxyphenyllactate [cytosol] + H+ [cytosol] ⇌ H+ [extracellular] + 4-hydroxyphenyllactate [extracellular]

2796. Transport of 3- (3-Hydroxy-Phenyl)Propionate Hydroxy Derivative Glucuronide into Urine, EC 3.1.1.4
   3-(3-Hydroxy-Phenyl)Propionate Hydroxy Derivative Glucuronide [cytosol] ⇌ 3-(3-Hydroxy-Phenyl)Propionate Hydroxy Derivative Glucuronide [extracellular]
   Evidence: PMID 11375750

2797. Transpot of 3-Hydroxypropionate, EC 3.1.1.4
   hydracrylate [cytosol] ⇌ hydracrylate [extracellular]

2798. Transport of 3-Methoxytyramine, Diffusion, EC 3.1.1.4
   3-methoxytyramine [cytosol] → 3-methoxytyramine [extracellular] Closed in the default model.

2799. Transport of 3-Ureidoisobutyrate, Diffusion, EC 3.1.1.4
   3-ureidoisobutyrate [cytosol] → 3-ureidoisobutyrate [extracellular] Closed in the default model.

2800. Diffusion of 4-Acetamidobutanoate, EC 3.1.1.4
   4-acetamidobutanoate [extracellular] ⇌ 4-acetamidobutanoate [cytosol]

2801. Transport of 4- (Trimethylammonio)Butanoate, Sodium Symport, EC 3.1.1.4
   gamma-butyrobetaine [cytosol] + Na+ [cytosol] ⇌ Na+ [extracellular] + gamma-butyrobetaine [extracellular]

2802. Transport of 4- (Trimethylammonio)Butanoate, Proton Symport, EC 3.1.1.4
   gamma-butyrobetaine [cytosol] + H+ [cytosol] → H+ [extracellular] + gamma-butyrobetaine [extracellular] Closed in the default model.

2803. Transport of 5, 6-Dihydrouracil, Sodium Symport, EC 3.1.1.4
   5,6-Dihydrouracil [cytosol] + Na+ [cytosol] → Na+ [extracellular] + 5,6-Dihydrouracil [extracellular] Closed in the default model.

2804. Transport of 5, 6-Dihydrouracil, Diffusion, EC 3.1.1.4
   5,6-Dihydrouracil [cytosol] ⇌ 5,6-Dihydrouracil [extracellular]

2805. Transport of 5(S)-HPETE, Active Transport, EC 3.1.1.4
   5(S)-HPETE [cytosol] + ATP [cytosol] + H2O [cytosol] → ADP [cytosol] + H+ [cytosol] + Pi [cytosol] + 5(S)-HPETE [extracellular]
   Evidence: PMID 9831619, 5555776, 23104810 Closed in the default model.

2806. Transport of 5(S)-HPETE, Diffusion, EC 3.1.1.4
   5(S)-HPETE [cytosol] → 5(S)-HPETE [extracellular] Closed in the default model.

2807. D-Arabitol Transport via Diffusion, EC 3.1.1.4
   D-Arabitol [extracellular] → D-Arabitol [cytosol] Closed in the default model.

2808. D-Arabitol Transport in via Proton Symporter, EC 3.1.1.4
   H+ [extracellular] + D-Arabitol [extracellular] ⇌ H+ [cytosol] + D-Arabitol [cytosol]

2809. Transport of N-Acetyl-L-Glutamate, Diffusion, EC 3.1.1.4
   N-acetyl-L-glutamate [cytosol] → N-acetyl-L-glutamate [extracellular] Closed in the default model.

2810. Intra-Cellular Transport of Acetyl-Glycine, EC 3.1.1.4
   Acetyl-Glycine [mitochondria] ⇌ Acetyl-Glycine [cytosol]
   Evidence: PMID 24816252

2811. Extracellular Transport of Acetyl-Glycine, EC 3.1.1.4
   Acetyl-Glycine [cytosol] ⇌ Acetyl-Glycine [extracellular]
   Evidence: PMID 24816252

2812. Intracellular Transport of Acetyl-Lysine, EC 3.1.1.4
   Acetyl-L-Lysine [mitochondria] → Acetyl-L-Lysine [cytosol] Closed in the default model.

2813. Transport of Acetyl-Lysine, Extracellular, EC 3.1.1.4
   Acetyl-L-Lysine [cytosol] → Acetyl-L-Lysine [extracellular] Closed in the default model.

2814. Diffusion of N(2)-Acetyl-L-Ornithine, EC 3.1.1.4
   N-acetylornithine [cytosol] ⇌ N-acetylornithine [extracellular]

2815. Intra-Cellular Transport of Acetyl-Threonine, EC 3.1.1.4
   Acetyl-Threonine [mitochondria] → Acetyl-Threonine [cytosol]
   Evidence: PMID 24816252 Closed in the default model.

2816. Extracellular Transport of Acetyl-Threonine, EC 3.1.1.4
   Acetyl-Threonine [cytosol] → Acetyl-Threonine [extracellular]
   Evidence: PMID 24816252 Closed in the default model.

2817. Transport of Adipic Acid, Diffusion, EC 3.1.1.4
   Adipic Acid [cytosol] ⇌ Adipic Acid [extracellular]
   Evidence: PMID 20086080, 16829065, 19801636, 10446294

2818. Secretion of 2-Hydroxyadipic Acid, EC 3.1.1.4
   2-Hydroxyadipic Acid [cytosol] → 2-Hydroxyadipic Acid [extracellular] Closed in the default model.

2819. Transport of Allantoin, EC 3.1.1.4
   allantoin [cytosol] ⇌ allantoin [extracellular]

2820. Transport of S-Adenosyl-L-Methionine, Paracellular Transport, EC 3.1.1.4
   SAM [cytosol] ⇌ SAM [extracellular]
   Evidence: PMID 15901349

2821. Secretion of 19-Hydroxyandrost-4-Ene-3, 17-Dione, EC 3.1.2.2
   19-Hydroxyandrost-4-Ene-3,17-Dione [cytosol] → 19-Hydroxyandrost-4-Ene-3,17-Dione [extracellular] Closed in the default model.

2822. Transport of Biliverdin, EC 3.1.2.2
   biliverdin [cytosol] + Na+ [cytosol] ⇌ Na+ [extracellular] + biliverdin [extracellular]

2823. (S)-2-Aminobutanoate, EC 3.1.2.2
   (S)-2-aminobutanoate [cytosol] ⇌ (S)-2-aminobutanoate [extracellular]

2824. Transport of N-Acetylmethionine, Extracellular, EC 3.1.4.2
   Na+ [cytosol] + N-acetylmethionine [cytosol] → Na+ [extracellular] + N-acetylmethionine [extracellular]
   Genes: SLC13A3
   Evidence: PMID 15337171, 21554324 Closed in the default model.

2825. Transport of N-Acetylmethionine, Intracellular, EC 3.5.1.17
   N-acetylmethionine [cytosol] → N-acetylmethionine [mitochondria]
   Evidence: PMID 15337171, 21554324 Closed in the default model.

2826. Transport of Lithocholate, Intracellular
   lithocholate [endoplasmic reticulum] → lithocholate [cytosol] Closed in the default model.

2827. Transport of Lithocholate, Intracellular
   lithocholate [peroxisome] → lithocholate [cytosol] Closed in the default model.

2828. Transport of Deoxycholate
   3alpha,12alpha-dihydroxy-5beta-cholanate [cytosol] + ATP [cytosol] + H2O [cytosol] → ADP [cytosol] + H+ [cytosol] + Pi [cytosol] + 3alpha,12alpha-dihydroxy-5beta-cholanate [extracellular]
   Genes: ABCB11 or ABCC3 or ABCC11 Closed in the default model.

2829. Transport of 13(S)-HPODE, Active
   13(S)-HPODE [cytosol] + ATP [cytosol] + H2O [cytosol] → ADP [cytosol] + H+ [cytosol] + Pi [cytosol] + 13(S)-HPODE [extracellular]
   Evidence: PMID 9831619, 5555776, 23104810 Closed in the default model.

2830. Transport of 13(S)-HPODE, Diffusion
   13(S)-HPODE [cytosol] ⇌ 13(S)-HPODE [extracellular]

2831. Transport of 5(S)-HETE, Active Transport
   5(S)-HETE [cytosol] + ATP [cytosol] + H2O [cytosol] → ADP [cytosol] + H+ [cytosol] + Pi [cytosol] + 5(S)-HETE [extracellular]
   Evidence: PMID 9831619, 5555776, 23104810 Closed in the default model.

2832. Transport of 5(S)-HETE, Diffusion
   5(S)-HETE [cytosol] ⇌ 5(S)-HETE [extracellular]

2833. Transport of Taurodeoxycholate
   ATP [cytosol] + H2O [cytosol] + taurodeoxycholate [cytosol] → ADP [cytosol] + H+ [cytosol] + Pi [cytosol] + taurodeoxycholate [extracellular]
   Genes: ABCB11 or ABCC3 or ABCC11 Closed in the default model.

2834. Transport of Prostaglandin A2, Intracellular
   prostaglandin A2 [mitochondria] → prostaglandin A2 [cytosol] Closed in the default model.

2835. Transport of Lipoxin A4, Proton Symport
   H+ [cytosol] + lipoxin A4 [cytosol] ⇌ H+ [extracellular] + lipoxin A4 [extracellular]
   Evidence: PMID 7810593

2836. Transport of Lipoxin B4, Proton Symport
   H+ [cytosol] + lipoxin B4 [cytosol] → H+ [extracellular] + lipoxin B4 [extracellular]
   Evidence: PMID 7810593 Closed in the default model.

2837. Transport of Anandamide, Diffusion
   anandamide [cytosol] ⇌ anandamide [extracellular]
   Evidence: PMID 15979096, 15930521

2838. Transport of 5, 6-EET, Active Transport
   5,6-EET [cytosol] + ATP [cytosol] + H2O [cytosol] → ADP [cytosol] + H+ [cytosol] + Pi [cytosol] + 5,6-EET [extracellular]
   Evidence: PMID 9831619, 5555776, 23104810 Closed in the default model.

2839. Transport of 5, 6-EET, Diffusion
   5,6-EET [cytosol] ⇌ 5,6-EET [extracellular]

Subsystem: Transport reactions